One subsystem of Arnold2014_WT_cold_Loopless_100140 (HAHerrmann/FluxSamplingCol0Fum2), a genome-scale metabolic model of Arabidopsis thaliana: 4 reactions and 10 genes.

- Adenosine triphosphate + Adenosine → Adenosine diphosphate + H+, proton + Adenosine 5-phosphate in the cytosol. ADN kinase (EC 2.7.1.20), encoded by ADK1 [AT3G09820] or ADK2 [AT5G03300]. Closed in the default model.
- Adenosine + H2O, water → H+, proton + Adenine + Ribose in the cytosol. ADN nucleosidase (EC 3.2.2.7), encoded by URH1 [AT2G36310].
- 5-Phosphoribosyl 1-pyrophosphate + Adenine → Diphosphate, Pyrophosphate + Adenosine 5-phosphate in the cytosol. AD PRPP-transferase (EC 2.4.2.7), encoded by 2*(APT4 [AT4G12440] or APT5 [AT5G11160] or APT3 [AT4G22570] or APT1 [AT1G27450] or APT2 [AT1G80050]).
- Ribose + Adenosine triphosphate → Adenosine diphosphate + H+, proton + Ribose 5-phosphate in the chloroplast. Ribokinase (EC 2.7.1.15), encoded by AT1G17160.

Genes: ADK1, ADK2, URH1, 2*, APT4, APT5, APT3, APT1, APT2, AT1G17160

Subsystem: ADN salvage